One subsystem of pfal_Ook (Chenmengpin/computational-biology), a genome-scale metabolic model of Plasmodium falciparum 3D7: 17 reactions and 6 genes.

1. phosphatidylcholine phospholipase C (C16:0, C16:0)
   H2O + phosphatidylcholine(plasmodium,C16:0,C16:0) → Cholinephosphate + diacylglycerol(plasmodium,C16:0,C16:0) + H+  (cytosol)
   Genes: PI-PLC

2. phosphatidylcholine phospholipase C (C16:0, C18:1)
   H2O + phosphatidylcholine(plasmodium,C16:0,C18:1) → Cholinephosphate + diacylglycerol(plasmodium,C16:0,C18:1) + H+  (cytosol)
   Genes: PI-PLC

3. phosphatidylcholine phospholipase C (C16:0, C18:2)
   H2O + phosphatidylcholine(plasmodium,C16:0,C18:2) → Cholinephosphate + diacylglycerol(plasmodium,C16:0,C18:2) + H+  (cytosol)
   Genes: PI-PLC

4. phosphatidylcholine phospholipase C (C18:1, C18:1)
   H2O + phosphatidylcholine(plasmodium,C18:1,C18:1) → Cholinephosphate + diacylglycerol(plasmodium,C18:1,C18:1) + H+  (cytosol)
   Genes: PI-PLC

5. phosphatidylcholine phospholipase C (C18:1, C18:2)
   H2O + phosphatidylcholine(plasmodium,C18:1,C18:2) → Cholinephosphate + diacylglycerol(plasmodium,C18:1,C18:2) + H+  (cytosol)
   Genes: PI-PLC

6. phosphatidylcholine phospholipase C (C18:2, C18:2)
   H2O + phosphatidylcholine(plasmodium,C18:2,C18:2) → Cholinephosphate + diacylglycerol(plasmodium,C18:2,C18:2) + H+  (cytosol)
   Genes: PI-PLC

7. phosphatidylethanolamine phospholipase C (C16:0, C16:0)
   H2O + phosphatidylethanolamine(plasmodium,C16:0,C16:0) → diacylglycerol(plasmodium,C16:0,C16:0) + Ethanolaminephosphate + H+  (cytosol)
   Genes: PI-PLC

8. phosphatidylethanolamine phospholipase C (C16:0, C18:1)
   H2O + phosphatidylethanolamine(plasmodium,C16:0,C18:1) → diacylglycerol(plasmodium,C16:0,C18:1) + Ethanolaminephosphate + H+  (cytosol)
   Genes: PI-PLC

9. phosphatidylethanolamine phospholipase C (C16:0, C18:2)
   H2O + phosphatidylethanolamine(plasmodium,C16:0,C18:2) → diacylglycerol(plasmodium,C16:0,C18:2) + Ethanolaminephosphate + H+  (cytosol)
   Genes: PI-PLC

10. phosphatidylethanolamine phospholipase C (C18:1, C18:1)
   H2O + phosphatidylethanolamine(plasmodium,C18:1,C18:1) → diacylglycerol(plasmodium,C18:1,C18:1) + Ethanolaminephosphate + H+  (cytosol)
   Genes: PI-PLC

11. phosphatidylethanolamine phospholipase C (C18:1, C18:2)
   H2O + phosphatidylethanolamine(plasmodium,C18:1,C18:2) → diacylglycerol(plasmodium,C18:1,C18:2) + Ethanolaminephosphate + H+  (cytosol)
   Genes: PI-PLC

12. phosphatidylethanolamine phospholipase C (C18:2, C18:2)
   H2O + phosphatidylethanolamine(plasmodium,C18:2,C18:2) → diacylglycerol(plasmodium,C18:2,C18:2) + Ethanolaminephosphate + H+  (cytosol)
   Genes: PI-PLC

13. inositol-polyphosphate multikinase
   ATP + 1D-myo-Inositol1,4,5-trisphosphate → 1D-myo-Inositol1,4,5,6-tetrakisphosphate + ADP + H+  (cytosol)
   Genes: (IPK2) or (HDA2) or (PF3D7_0514800)

14. inositol-polyphosphate multikinase
   1D-myo-Inositol1,4,5,6-tetrakisphosphate + ATP → 1D-myo-Inositol1,3,4,5,6-pentakisphosphate + ADP + H+  (cytosol)
   Genes: (IPK2) or (HDA2) or (PF3D7_0514800)

15. inositol-polyphosphate 5-phosphatase
   H2O + 1D-myo-Inositol1,4,5-trisphosphate → 1D-myo-Inositol1,4-bisphosphate + Phosphate  (cytosol)
   Genes: SAC1 or PF3D7_0802500

16. inositol-1,4-bisphosphate 1-phosphatase, EC 3.1.3.57
   1D-myo-Inositol1,4-bisphosphate + H2O → 1D-myo-Inositol4-phosphate + Phosphate  (cytosol)

17. M inost c, EC 3.1.3.25
   1D-myo-Inositol4-phosphate + H2O → myo-Inositol + Phosphate  (cytosol)

Subsystem: Inositol metabolism